F_ich_giusi (klamt-lab/SACA_calculations): Pentose phosphate pathway
Organism: an organism or community that the file does not name
8 reactions and 7 genes.
The model file names no subsystems; reactions are grouped by the subsystem or pathway that their identifiers have in BiGG, VMH, KEGG or MetaCyc, so a group may be only a fragment of its pathway.

1. Glucose 6-phosphate dehydrogenase, EC 1.1.1.363, 1.1.1.49
   D-Glucose 6-phosphate + Nicotinamide adenine dinucleotide phosphate <=> 6-phospho-D-glucono-1,5-lactone + H+ + Nicotinamide adenine dinucleotide phosphate - reduced  (cytosol)
   Genes: GLU6PDEHYDROG-MONOMER

2. 6-phosphogluconolactonase, EC 3.1.1.31
   6-phospho-D-glucono-1,5-lactone + H2O => 6-Phospho-D-gluconate + H+  (cytosol)
   Genes: 6PGLUCONOLACT-MONOMER

3. Phosphogluconate dehydrogenase, EC 1.1.1.44, 1.1.1.351
   6-Phospho-D-gluconate + Nicotinamide adenine dinucleotide phosphate => CO2 + Nicotinamide adenine dinucleotide phosphate - reduced + D-Ribulose 5-phosphate  (cytosol)
   Genes: 6PGLUCONDEHYDROG-CPLX

4. Ribulose 5-phosphate 3-epimerase, EC 5.1.3.1
   D-Ribulose 5-phosphate <=> D-Xylulose 5-phosphate  (cytosol)
   Genes: RIBULP3EPIM-MONOMER

5. Transketolase, EC 2.2.1.1
   Alpha-D-Ribose 5-phosphate + D-Xylulose 5-phosphate <=> Glyceraldehyde 3-phosphate + Sedoheptulose 7-phosphate  (cytosol)
   Genes: TRANSKETOI-CPLX

6. Transaldolase, EC 2.2.1.2
   Glyceraldehyde 3-phosphate + Sedoheptulose 7-phosphate <=> D-Erythrose 4-phosphate + D-Fructose 6-phosphate  (cytosol)
   Genes: TRANSALDOLB-CPLX

7. Transketolase, EC 2.2.1.1
   D-Erythrose 4-phosphate + D-Xylulose 5-phosphate <=> D-Fructose 6-phosphate + Glyceraldehyde 3-phosphate  (cytosol)
   Genes: TRANSKETOI-CPLX

8. Ribose-5-phosphate isomerase, EC 5.3.1.6
   Alpha-D-Ribose 5-phosphate <=> D-Ribulose 5-phosphate  (cytosol)
   Genes: RIB5PISOMA-CPLX

Genes: 6PGLUCONOLACT-MONOMER, RIBULP3EPIM-MONOMER, TRANSALDOLB-CPLX, TRANSKETOI-CPLX, 6PGLUCONDEHYDROG-CPLX, GLU6PDEHYDROG-MONOMER, RIB5PISOMA-CPLX